Bile acid metabolism in Escherichia coli O145 H28 str 4865 96
Subsystem of AGORA2 Escherichia coli O145 H28 str 4865 96, a genome-scale metabolic model of Escherichia coli O145 H28 str 4865 96, version 2.01. It holds 3 reactions.

- Cholate + NAD+ <-> 3alpha,12alpha-Dihydroxy-7-oxo-5beta-cholanate + H+ + NADH in the cytosol. 7-alpha-hydroxysteroid dehydrogenase, no gene assigned.
- Cholate [periplasm] + NAD+ [cytosol] <-> 3alpha,12alpha-Dihydroxy-7-oxo-5beta-cholanate [periplasm] + H+ [cytosol] + NADH [cytosol]. 7-alpha hydroxysteroid dehydrogenase, NAD+ dependent, cholate specific, periplasmatic, no gene assigned.
- chenodeoxycholate [periplasm] + NAD+ [cytosol] <-> 7-Dehydrochenodeoxycholate [periplasm] + H+ [cytosol] + NADH [cytosol]. 7-alpha hydroxysteroid dehydrogenase, NAD+ dependent, chenodeoxycholate specific, periplasmatic, no gene assigned.